119857.297 (emmamglass/PATHGENN): Benzoate degradation
Organism: Francisella tularensis subsp. holarctica
6 reactions and 8 genes.
The model file names no subsystems; reactions are grouped by the subsystem or pathway that their identifiers have in BiGG, VMH, KEGG or MetaCyc, so a group may be only a fragment of its pathway.
The model names genes by KEGG entries, such as ppf:Pput_1360. These are probably homologs, not this organism's own genes.

1. rxn07630, EC 5.3.3.10
   4-Oxalomesaconate <-> 4-Carboxy-2-hydroxyhexa-2,4-dienedioate  (cytosol)
   Genes: ppf:Pput_1360 or mars:A8C75_18855

2. 2,5-Dihydro-5-oxofuran-2-acetate lyase (decyclizing), EC 5.5.1.1
   cis,cis-Muconate + H+ <-> (+)-Muconolactone  (cytosol)
   Genes: rgi:RGI145_20855 or gms:SOIL9_38760

3. 4-Carboxymuconolactone carboxy-lyase, EC 4.1.1.44
   4-Carboxymuconolactone + H+ -> CO2 + 3-oxoadipate-enol-lactone  (cytosol)
   Genes: fmi:F0R74_09860

4. 4-Carboxymethylbut-3-en-4-olide enol-lactonohydrolase, EC 3.1.1.24
   3-oxoadipate-enol-lactone + H2O <-> 3-Oxoadipate + H+  (cytosol)
   Genes: shal:SHALO_1878

5. 3-hydroxypimeloyl-CoA:NAD+ oxidoreductase, EC 1.1.1.259
   3-Hydroxypimelyl-CoA + NAD <-> 3-Ketopimelyl-CoA + NADH + H+  (cytosol)
   Genes: fth:FTH_0584

6. dicarboxylate 3oxoacyl-coa thiolase (c7:0), EC 2.3.1.-
   3-Ketopimelyl-CoA + CoA <-> Acetyl-CoA + Glutaryl-CoA  (cytosol)
   Genes: ftu:FTT_1531